Published model iRC1080: Spectral decomposition
Organism: an organism that the file does not name
12 reactions.
The model file names no subsystems; reactions are grouped by the subsystem or pathway that their identifiers have in BiGG, VMH, KEGG or MetaCyc, so a group may be only a fragment of its pathway.

- photon (380 to 750 nm, visible spectrum) [extra-organism] -> 4.26984e-05 photon (281 to 306 nm, UVB) [cytosol] + 0.0882531 photon (406 to 454 nm, indigo/blue) [thylakoid Lumen] + 0.187391 photon (378 to 482 nm, violet/blue) [thylakoid Lumen] + 0.114958 photon (417 to 472 nm, indigo/blue) [chloroplast] + 0.195815 photon (451 to 526 nm, blue/green) [eyespot] + 0.185664 photon (608 to 666 nm, orange/red) [chloroplast] + 0.0836165 photon (659 to 684 nm, red) [thylakoid Lumen] + 0.0944049 photon (662 to 691 nm, red) [thylakoid Lumen]. spectral decomposition of solar light measured from Earth's surface, no gene assigned.
- photon (380 to 750 nm, visible spectrum) [extra-organism] -> 0.00912663 photon (281 to 306 nm, UVB) [cytosol] + 0.107054 photon (406 to 454 nm, indigo/blue) [thylakoid Lumen] + 0.224062 photon (378 to 482 nm, violet/blue) [thylakoid Lumen] + 0.133592 photon (417 to 472 nm, indigo/blue) [chloroplast] + 0.209677 photon (451 to 526 nm, blue/green) [eyespot] + 0.171752 photon (608 to 666 nm, orange/red) [chloroplast] + 0.0728979 photon (659 to 684 nm, red) [thylakoid Lumen] + 0.0843155 photon (662 to 691 nm, red) [thylakoid Lumen]. spectral decomposition of solar light measured from outer space, no gene assigned.
- photon (380 to 750 nm, visible spectrum) [extra-organism] -> 1.65225e-05 photon (281 to 306 nm, UVB) [cytosol] + 0.00999388 photon (406 to 454 nm, indigo/blue) [thylakoid Lumen] + 0.0246023 photon (378 to 482 nm, violet/blue) [thylakoid Lumen] + 0.0162762 photon (417 to 472 nm, indigo/blue) [chloroplast] + 0.053691 photon (451 to 526 nm, blue/green) [eyespot] + 0.229913 photon (608 to 666 nm, orange/red) [chloroplast] + 0.127541 photon (659 to 684 nm, red) [thylakoid Lumen] + 0.152917 photon (662 to 691 nm, red) [thylakoid Lumen]. spectral decomposition of 60W incandescent light bulb, no gene assigned.
- photon (380 to 750 nm, visible spectrum) [extra-organism] -> 0.0226083 photon (281 to 306 nm, UVB) [cytosol] + 0.152956 photon (406 to 454 nm, indigo/blue) [thylakoid Lumen] + 0.231224 photon (378 to 482 nm, violet/blue) [thylakoid Lumen] + 0.152106 photon (417 to 472 nm, indigo/blue) [chloroplast] + 0.110378 photon (451 to 526 nm, blue/green) [eyespot] + 0.159332 photon (608 to 666 nm, orange/red) [chloroplast] + 0.0351273 photon (659 to 684 nm, red) [thylakoid Lumen] + 0.037872 photon (662 to 691 nm, red) [thylakoid Lumen]. spectral decomposition of 18W warm white fluorescent light bulb, no gene assigned.
- photon (380 to 750 nm, visible spectrum) [extra-organism] -> 9.86916e-05 photon (281 to 306 nm, UVB) [cytosol] + 0.0979155 photon (406 to 454 nm, indigo/blue) [thylakoid Lumen] + 0.15074 photon (378 to 482 nm, violet/blue) [thylakoid Lumen] + 0.107797 photon (417 to 472 nm, indigo/blue) [chloroplast] + 0.111377 photon (451 to 526 nm, blue/green) [eyespot] + 0.194659 photon (608 to 666 nm, orange/red) [chloroplast] + 0.0307226 photon (659 to 684 nm, red) [thylakoid Lumen] + 0.0313578 photon (662 to 691 nm, red) [thylakoid Lumen]. spectral decomposition of 215W cool white fluorescent light bulb, no gene assigned.
- photon (380 to 750 nm, visible spectrum) [extra-organism] -> 0.12093 photon (406 to 454 nm, indigo/blue) [thylakoid Lumen] + 0.191655 photon (378 to 482 nm, violet/blue) [thylakoid Lumen] + 0.134004 photon (417 to 472 nm, indigo/blue) [chloroplast] + 0.190838 photon (451 to 526 nm, blue/green) [eyespot] + 0.119049 photon (608 to 666 nm, orange/red) [chloroplast] + 0.0401929 photon (659 to 684 nm, red) [thylakoid Lumen] + 0.0452113 photon (662 to 691 nm, red) [thylakoid Lumen]. spectral decomposition of metal halide lamp, no gene assigned.
- photon (380 to 750 nm, visible spectrum) [extra-organism] -> 0.0151965 photon (406 to 454 nm, indigo/blue) [thylakoid Lumen] + 0.0328055 photon (378 to 482 nm, violet/blue) [thylakoid Lumen] + 0.02772 photon (417 to 472 nm, indigo/blue) [chloroplast] + 0.0581938 photon (451 to 526 nm, blue/green) [eyespot] + 0.242893 photon (608 to 666 nm, orange/red) [chloroplast] + 0.0514568 photon (659 to 684 nm, red) [thylakoid Lumen] + 0.0536969 photon (662 to 691 nm, red) [thylakoid Lumen]. spectral decomposition of high pressure sodium lamp, no gene assigned.
- photon (380 to 750 nm, visible spectrum) [extra-organism] -> 4.11266e-05 photon (281 to 306 nm, UVB) [cytosol] + 0.0754123 photon (406 to 454 nm, indigo/blue) [thylakoid Lumen] + 0.117406 photon (378 to 482 nm, violet/blue) [thylakoid Lumen] + 0.0830332 photon (417 to 472 nm, indigo/blue) [chloroplast] + 0.0941283 photon (451 to 526 nm, blue/green) [eyespot] + 0.20333 photon (608 to 666 nm, orange/red) [chloroplast] + 0.0570026 photon (659 to 684 nm, red) [thylakoid Lumen] + 0.0643077 photon (662 to 691 nm, red) [thylakoid Lumen]. spectral decomposition of growth room, no gene assigned.
- photon (380 to 750 nm, visible spectrum) [extra-organism] -> 0.000222204 photon (281 to 306 nm, UVB) [cytosol] + 0.00711767 photon (406 to 454 nm, indigo/blue) [thylakoid Lumen] + 0.0459156 photon (378 to 482 nm, violet/blue) [thylakoid Lumen] + 0.0273521 photon (417 to 472 nm, indigo/blue) [chloroplast] + 0.151853 photon (451 to 526 nm, blue/green) [eyespot] + 0.256809 photon (608 to 666 nm, orange/red) [chloroplast] + 0.0703213 photon (659 to 684 nm, red) [thylakoid Lumen] + 0.0753153 photon (662 to 691 nm, red) [thylakoid Lumen]. spectral decomposition of white LED, no gene assigned.
- photon (380 to 750 nm, visible spectrum) [extra-organism] -> 0.870291 photon (608 to 666 nm, orange/red) [chloroplast] + 0.274325 photon (659 to 684 nm, red) [thylakoid Lumen] + 0.195494 photon (662 to 691 nm, red) [thylakoid Lumen]. spectral decomposition of red LED array (653nm), no gene assigned.
- photon (380 to 750 nm, visible spectrum) [extra-organism] -> 0.265728 photon (608 to 666 nm, orange/red) [chloroplast] + 0.660147 photon (659 to 684 nm, red) [thylakoid Lumen] + 0.725321 photon (662 to 691 nm, red) [thylakoid Lumen]. spectral decomposition of red LED (674nm), no gene assigned.
- photon (380 to 750 nm, visible spectrum) [extra-organism] -> 0.220794 photon (608 to 666 nm, orange/red) [chloroplast] + 0.638343 photon (659 to 684 nm, red) [thylakoid Lumen] + 0.733622 photon (662 to 691 nm, red) [thylakoid Lumen]. spectral decomposition of an optimized LED for growth, no gene assigned.